ecore (jotech/gapseq): sedoheptulose bisphosphate bypass
Organism: an organism or community that the file does not name
5 reactions and 4 genes.
The model file names no subsystems; reactions are grouped by the subsystem or pathway that their identifiers have in BiGG, VMH, KEGG or MetaCyc, so a group may be only a fragment of its pathway.

1. D-fructose-1,6-bisphosphate D-glyceraldehyde-3-phosphate-lyase (glycerone-phosphate-forming), EC 4.1.2.13
   D-fructose-1,6-bisphosphate ⇌ Glyceraldehyde3-phosphate + Glycerone-phosphate  (cytosol)
   Genes: sp_P0A991_ALF1_ECOLI or sp_P0AB71_ALF_ECOLI

2. Sedoheptulose 1,7-bisphosphate D-glyceraldehyde-3-phosphate-lyase, EC 4.1.2.13
   Sedoheptulose 1,7-bisphosphate ⇌ Glycerone-phosphate + D-Erythrose4-phosphate  (cytosol)
   Genes: sp_P0A991_ALF1_ECOLI or sp_P0AB71_ALF_ECOLI

3. D-Fructose 1-phosphate D-glyceraldehyde-3-phosphate-lyase, EC 4.1.2.13
   D-fructose-1-phosphate ⇌ Glycerone-phosphate + D-Glyceraldehyde  (cytosol)
   Genes: sp_P0A991_ALF1_ECOLI or sp_P0AB71_ALF_ECOLI

4. beta-D-fructose-1,6-bisphosphate D-glyceraldehyde-3-phosphate-lyase (glycerone-phosphate-forming), EC 4.1.2.13
   1,6-di-O-phosphonato-beta-D-fructofuranose ⇌ Glyceraldehyde3-phosphate + Glycerone-phosphate  (cytosol)
   Genes: sp_P0A991_ALF1_ECOLI or sp_P0AB71_ALF_ECOLI

5. ATP:Sedoheptulose 7-phosphate 1-phosphotransferase, EC 2.7.1.11
   ATP + Sedoheptulose7-phosphate → ADP + H+ + Sedoheptulose 1,7-bisphosphate  (cytosol)
   Genes: sp_P06999_PFKB_ECOLI or sp_P0A796_PFKA_ECOLI